Cardiolipin Biosynthesis CL(i-14:0/17:0/19:0/i-21:0) (SMP0317497)

Organism: Mus musculus
Category: Metabolite Pathway / Metabolic

Description
Cardiolipin (CL) is an important component of the inner mitochondrial membrane where it constitutes about 20% of the total lipid composition. It is essential for the optimal function of numerous enzymes that are involved in mitochondrial energy metabolism (Wikipedia). Cardiolipin biosynthesis occurs mainly in the mitochondria, but there also exists an alternative synthesis route for CDP-diacylglycerol that takes place in the endoplasmic reticulum. This second route may supplement this pathway. All membrane-localized enzymes are coloured dark green in the image. First, dihydroxyacetone phosphate (or glycerone phosphate) from glycolysis is used by the cytosolic enzyme glycerol-3-phosphate dehydrogenase [NAD(+)] to synthesize sn-glycerol 3-phosphate. Second, the mitochondrial outer membrane enzyme glycerol-3-phosphate acyltransferase esterifies an acyl-group to the sn-1 position of sn-glycerol 3-phosphate to form 1-acyl-sn-glycerol 3-phosphate (lysophosphatidic acid or LPA). Third, the enzyme 1-acyl-sn-glycerol-3-phosphate acyltransferase converts LPA into phosphatidic acid (PA or 1,2-diacyl-sn-glycerol 3-phosphate) by esterifying an acyl-group to the sn-2 position of the glycerol backbone. PA is then transferred to the inner mitochondrial membrane to continue cardiolipin synthesis. Fourth, magnesium-dependent phosphatidate cytidylyltransferase catalyzes the conversion of PA into CDP-diacylglycerol. Fifth, CDP-diacylglycerol--glycerol-3-phosphate 3-phosphatidyltransferase synthesizes phosphatidylglycerophosphate (PGP). Sixth, phosphatidylglycerophosphatase and protein-tyrosine phosphatase dephosphorylates PGP to form phosphatidylglycerol (PG). Last, cardiolipin synthase catalyzes the synthesis of cardiolipin by transferring a phosphatidyl group from a second CDP-diacylglycerol to PG. It requires a divalent metal cation cofactor.

References
PMID 3027100, PMID 3755721, PMID 3015943, PMID 1721057, PMID 16682971, PMID 16141072